Cysteine and methionine metabolism in Campylobacter gracilis
Subsystem of KBase model GCF_001190745.1, a genome-scale metabolic model of Campylobacter gracilis. It holds 11 reactions and 9 genes.
The model file names no subsystems; reactions are grouped by the subsystem or pathway that their identifiers have in BiGG, VMH, KEGG or MetaCyc, so a group may be only a fragment of its pathway.

1. acetyl-CoA:L-serine O-acetyltransferase, EC 2.3.1.30
   Acetyl-CoA + L-Serine → CoA + O-Acetyl-L-serine  (cytosol)
   Genes: CGRAC_RS06240

2. O3-acetyl-L-serine:hydrogen-sulfide 2-amino-2-carboxyethyltransferase, EC 2.5.1.47, 2.5.1.65
   H2S + O-Acetyl-L-serine → Acetate + L-Cysteine  (cytosol)
   Genes: CGRAC_RS05585

3. L-Cysteine hydrogen-sulfide-lyase (deaminating; pyruvate-forming), EC 4.1.99.1, 4.4.1.1, 4.4.1.28
   H2O + L-Cysteine → NH3 + Pyruvate + H+ + H2S  (cytosol)
   Genes: CGRAC_RS00190

4. O4-succinyl-L-homoserine:hydrogen sulfide S-(3-amino-3-carboxypropyl)transferase, EC 2.5.1.-, 2.5.1.48
   H2S + O-Succinyl-L-homoserine → Succinate + Homocysteine  (cytosol)
   Genes: CGRAC_RS05575 and CGRAC_RS09390

5. 5-Methyltetrahydropteroyltri-L-glutamate:L-homocysteine S-methyltransferase, EC 2.1.1.14
   Homocysteine + 5-Methyltetrahydropteroyltri-L-glutamate ⇌ L-Methionine + Tetrahydropteroyltri-L-glutamate  (cytosol)
   Genes: CGRAC_RS09725

6. ATP:L-methionine S-adenosyltransferase, EC 2.5.1.6
   H2O + ATP + L-Methionine → Phosphate + PPi + S-Adenosyl-L-methionine + H+  (cytosol)
   Genes: CGRAC_RS04840

7. L-methionine:oxidized-thioredoxin S-oxidoreductase, EC 1.8.4.13, 1.8.4.14
   H2O + L-Methionine + trdox ⇌ L-Methionine S-oxide + trdrd  (cytosol)
   Genes: CGRAC_RS07220

8. O-acetyl-L-homoserine acetate-lyase (L-homocysteine forming)
   H2S2O3 + O-Acetyl-L-homoserine + trdrd → Acetate + H+ + Sulfite + Homocysteine + trdox  (cytosol)
   Genes: CGRAC_RS05575 and CGRAC_RS09390

9. 5-Methyltetrahydrofolate:L-homocysteine S-methyltransferase, EC 2.1.1.13
   Homocysteine + 5-Methyltetrahydrofolate → L-Methionine + Tetrahydrofolate  (cytosol)

10. O-acetyl-L-homoserine:hydrogen sulfide S-(3-amino-3-carboxypropyl)transferase, EC 2.5.1.49, 4.2.99.10
   H2S + O-Acetyl-L-homoserine → Acetate + Homocysteine  (cytosol)
   Genes: CGRAC_RS05575 and CGRAC_RS09390

11. Acetyl-CoA:L-homoserine O-acetyltransferase, EC 2.3.1.31
   Acetyl-CoA + L-Homoserine → CoA + O-Acetyl-L-homoserine  (cytosol)
   Genes: CGRAC_RS03360

Genes: CGRAC_RS06240, CGRAC_RS05585, CGRAC_RS05575, CGRAC_RS09390, CGRAC_RS09725, CGRAC_RS00190, CGRAC_RS04840, CGRAC_RS07220, CGRAC_RS03360